Pentose phosphate pathway in Ligilactobacillus salivarius
Subsystem of Lactobacillus salivarius strain KLW008 (Tjmoutinho/Lactobacillus), a genome-scale metabolic model of Ligilactobacillus salivarius. It holds 13 reactions and 19 genes.
The model file names no subsystems; reactions are grouped by the subsystem or pathway that their identifiers have in BiGG, VMH, KEGG or MetaCyc, so a group may be only a fragment of its pathway.

1. ATP:D-ribose 5-phosphotransferase (rxn00772_c), EC 2.7.1.15
   ATP + D-Ribose <=> ADP + H+ + ribose-5-phosphate  (cytosol)
   Genes: 1624__SBML_DOTbSBML_DOT__peg_._898

2. ATP:D-ribose-5-phosphate diphosphotransferase (rxn00770_c), EC 2.7.6.1
   ATP + ribose-5-phosphate <=> AMP + H+ + PRPP  (cytosol)
   Genes: 1624__SBML_DOTbSBML_DOT__peg_._1476 or 1624__SBML_DOTbSBML_DOT__peg_._152

3. Sedoheptulose-7-phosphate:D-glyceraldehyde-3-phosphate glycolaldehyde transferase (rxn01200_c), EC 2.2.1.1
   Glyceraldehyde3-phosphate + Sedoheptulose7-phosphate <=> ribose-5-phosphate + D-Xylulose5-phosphate  (cytosol)
   Genes: 1624__SBML_DOTbSBML_DOT__peg_._319 or 1624__SBML_DOTbSBML_DOT__peg_._464

4. D-Ribose 1,5-phosphomutase (rxn00778_c), EC 5.4.2.2, 5.4.2.7
   Ribose 1-phosphate <=> ribose-5-phosphate  (cytosol)
   Genes: 1624__SBML_DOTbSBML_DOT__peg_._58

5. D-Ribulose-5-phosphate 3-epimerase (rxn01116_c), EC 5.1.3.1
   D-Ribulose5-phosphate <=> D-Xylulose5-phosphate  (cytosol)
   Genes: (1624__SBML_DOTbSBML_DOT__peg_._1405 or 1624__SBML_DOTbSBML_DOT__peg_._1440 or 1624__SBML_DOTbSBML_DOT__peg_._466) or 1624__SBML_DOTbSBML_DOT__peg_._111

6. D-Xylulose 5-phosphate D-glyceraldehyde-3-phosphate-lyase (adding phosphate; acetyl-phosphate-forming) (rxn01187_c), EC 4.1.2.22, 4.1.2.9
   Phosphate + D-Xylulose5-phosphate => H2O + Glyceraldehyde3-phosphate + Acetylphosphate  (cytosol)
   Genes: 1624__SBML_DOTbSBML_DOT__peg_._1326 or 1624__SBML_DOTbSBML_DOT__peg_._1433

7. sedoheptulose-7-phosphate:D-glyceraldehyde-3-phosphate glyceronetransferase (rxn01333_c), EC 2.2.1.2
   Glyceraldehyde3-phosphate + Sedoheptulose7-phosphate <=> D-fructose-6-phosphate + D-Erythrose4-phosphate  (cytosol)
   Genes: 1624__SBML_DOTbSBML_DOT__peg_._1186 or 1624__SBML_DOTbSBML_DOT__peg_._465

8. ATP:2-dehydro-3-deoxy-D-gluconate 6-phosphotransferase (rxn01123_c), EC 2.7.1.178, 2.7.1.45
   ATP + 2-keto-3-deoxygluconate <=> ADP + H+ + 2-Keto-3-deoxy-6-phosphogluconate  (cytosol)
   Genes: 1624__SBML_DOTbSBML_DOT__peg_._99

9. ATP:(R)-glycerate 2-phosphotransferase (rxn08647_c), EC 2.7.1.-, 2.7.1.165, 2.7.1.31
   ATP + Glycerate <=> ADP + H+ + 2-Phospho-D-glycerate  (cytosol)
   Genes: 1624__SBML_DOTbSBML_DOT__peg_._805

10. Deoxyribokinase (rxn01987_c), EC 2.7.1.15
   ADP + H+ + deoxyribose-5-phosphate <=> ATP + Thyminose  (cytosol)
   Genes: 1624__SBML_DOTbSBML_DOT__peg_._898

11. beta-D-Glucose-6-phosphate:NADP+ 1-oxoreductase (rxn01975_c), EC 1.1.1.49
   NADP + beta-D-Glucose 6-phosphate <=> NADPH + H+ + 6-phospho-D-glucono-1-5-lactone  (cytosol)
   Genes: 1624__SBML_DOTbSBML_DOT__peg_._777

12. 6-Phospho-D-glucono-1,5-lactone lactonohydrolase (rxn01476_c), EC 3.1.1.31
   H2O + 6-phospho-D-glucono-1-5-lactone => H+ + 6-Phospho-D-gluconate  (cytosol)
   Genes: 1624__SBML_DOTbSBML_DOT__peg_._2188

13. 6-Phospho-D-gluconate:NADP+ 2-oxidoreductase (decarboxylating) (rxn01115_c), EC 1.1.1.351, 1.1.1.44
   NADP + 6-Phospho-D-gluconate => NADPH + CO2 + D-Ribulose5-phosphate  (cytosol)
   Genes: 1624__SBML_DOTbSBML_DOT__peg_._1564